(Kdo)2-lipid A biosynthesis I (Brucella) in an organism or community that the file does not name
Subsystem of bin_026 (David-Lee86/min-com-choc), a genome-scale metabolic model of an organism or community that the file does not name. It holds 4 reactions and 3 genes.

1. RXN2B4Q-66
   a 27-hydroxyoctacosanoyl-[acp] + α-Kdo-(2->4)-α-Kdo-(2→6)-lipid IVA (Brucella) => α-Kdo-(2->4)-α-Kdo-(2->6)-(27-hydroxyoctacosanoyl)-lipid IVA (Brucella) + a soluble [acyl-carrier protein]  (cytosol)
   Genes: bin_026_contig82_3336_4286_-

2. RXN2B4Q-56
   a palmitoyl-[acp] + α-Kdo-(2->4)-α-Kdo-(2→6)-lipid IVA (Brucella) => α-Kdo-(2->4)-α-Kdo-(2->6)-(palmitoyl)-lipid IVA (Brucella) + a soluble [acyl-carrier protein]  (cytosol)
   Genes: bin_026_contig82_3336_4286_-

3. RXN2B4Q-57
   a palmitoyl-[acp] + α-Kdo-(2->4)-α-Kdo-(2->6)-(palmitoyl)-lipid IVA (Brucella) => α-Kdo-(2->4)-α-Kdo-(2->6)-(palmitoyl)2-lipid IVA (Brucella) + a soluble [acyl-carrier protein]  (cytosol)
   Genes: (bin_026_contig387_3750_4181_-) or (bin_026_contig387_3413_3616_-)

4. RXN2B4Q-58
   a palmitoyl-[acp] + α-Kdo-(2->4)-α-Kdo-(2->6)-(palmitoyl)2-lipid IVA (Brucella) => α-Kdo-(2->4)-α-Kdo-(2->6)-lipid A (Brucella) + a soluble [acyl-carrier protein]  (cytosol)
   Genes: (bin_026_contig387_3750_4181_-) or (bin_026_contig387_3413_3616_-)